Burkholderia.gladioli_21_model (LanCong07/maize): Cell Envelope Biosynthesis
Organism: Burkholderia gladioli
6 reactions.
The model file names no subsystems; reactions are grouped by the subsystem or pathway that their identifiers have in BiGG, VMH, KEGG or MetaCyc, so a group may be only a fragment of its pathway.

reaction | equation | compartment | EC | gene rule | PMID
D-alanine-D-alanine ligase (reversible) | 2 D-Alanine + ATP <=> ADP + D-Alanyl-D-alanine + H+ + Phosphate | cytosol | 6.3.2.4 | - | -
UDP-N-acetylmuramoyl-L-alanyl-D-glutamyl-meso-2,6-diaminopimeloyl-D-alanyl-D-alanine synthetase | D-Alanyl-D-alanine + ATP + UDP-N-acetylmuramoyl-L-alanyl-D-gamma-glutamyl-meso-2,6-diaminopimelate => ADP + H+ + Phosphate + UDP-N-acetylmuramoyl-L-alanyl-D-glutamyl-meso-2,6-diaminopimeloyl-D-alanyl-D-alanine | cytosol | 6.3.2.10 | - | -
Phospho-N-acetylmuramoyl-pentapeptide-transferase (meso-2,6-diaminopimelate) | Undecaprenyl phosphate + UDP-N-acetylmuramoyl-L-alanyl-D-glutamyl-meso-2,6-diaminopimeloyl-D-alanyl-D-alanine => Undecaprenyl-diphospho-N-acetylmuramoyl-L-alanyl-D-glutamyl-meso-2,6-diaminopimeloyl-D-alanyl-D-alanine + UMP | cytosol | 2.7.8.13 | - | -
UDP-N-acetylglucosamine-N-acetylmuramyl-(pentapeptide)pyrophosphoryl-undecaprenol N-acetylglucosamine transferase | UDP-N-acetyl-D-glucosamine + Undecaprenyl-diphospho-N-acetylmuramoyl-L-alanyl-D-glutamyl-meso-2,6-diaminopimeloyl-D-alanyl-D-alanine => H+ + Undecaprenyl-diphospho-N-acetylmuramoyl-(N-acetylglucosamine)-L-ala-D-glu-meso-2,6-diaminopimeloyl-D-ala-D-ala + UDP | cytosol | 2.4.1.227 | - | -
UTP-glucose-1-phosphate uridylyltransferase (irreversible) | D-Glucose 1-phosphate + H+ + UTP => Diphosphate + UDPglucose | cytosol | 2.7.7.64, 2.7.7.9 | - | -
Boundary reactions, extracellular space, leaves the system: Undecaprenyl phosphate.